Biosynthesis of amino acids - Adhaeribacter swui
KEGG pathway aswu01230
Organism: Adhaeribacter swui (Prokaryotes > Bacteria > Bacteroidota > Adhaeribacter)
Genes are placed on KEGG's reference pathway by orthology. The organism may not use every step.
Class: Pathway map

[Valine/isoleucine biosynthesis, pyruvate => valine / 2-oxobutanoate => isoleucine (module M00019, complete in this genome)]
Step 1: Pyruvate => (S)-2-Acetolactate. (S)-2-Acetolactate + CO2 <=> 2 Pyruvate (R00226, EC 2.2.1.6). Catalysed by acetolactate synthase I/II/III large subunit: ilvB (HUW51_01190), ilvB (HUW51_07085); acetolactate synthase I/III small subunit: ilvN (HUW51_07080).
Step 2: (S)-2-Acetolactate <=> 3-Hydroxy-3-methyl-2-oxobutanoic acid (R05071, EC 1.1.1.86). Catalysed by ketol-acid reductoisomerase: ilvC (HUW51_07075).
Step 3: 3-Hydroxy-3-methyl-2-oxobutanoic acid => (R)-2,3-Dihydroxy-3-methylbutanoate. (R)-2,3-Dihydroxy-3-methylbutanoate + NADP+ <=> 3-Hydroxy-3-methyl-2-oxobutanoic acid + NADPH + H+ (R04440, EC 1.1.1.86). Catalysed by ketol-acid reductoisomerase: ilvC.
Alternative to steps 2-3: (S)-2-Acetolactate => (R)-2,3-Dihydroxy-3-methylbutanoate. (R)-2,3-Dihydroxy-3-methylbutanoate + NADP+ <=> (S)-2-Acetolactate + NADPH + H+ (R04439, EC 1.1.1.86). Catalysed by ketol-acid reductoisomerase: ilvC.
Step 4: (R)-2,3-Dihydroxy-3-methylbutanoate => 3-Methyl-2-oxobutanoic acid. (R)-2,3-Dihydroxy-3-methylbutanoate <=> 3-Methyl-2-oxobutanoic acid + H2O (R04441, EC 4.2.1.9). Catalysed by dihydroxy-acid dehydratase: ilvD (HUW51_07095).
Step 5: 3-Methyl-2-oxobutanoic acid <=> L-Valine. L-Valine + 2-Oxoglutarate <=> 3-Methyl-2-oxobutanoic acid + L-Glutamate (R01214, EC 2.6.1.42). Catalysed by branched-chain amino acid aminotransferase: HUW51_07670, HUW51_13505, HUW51_20270.
Step 6: New starting compound: 2-Oxobutanoate => (S)-2-Aceto-2-hydroxybutanoate. Pyruvate + 2-Oxobutanoate <=> (S)-2-Aceto-2-hydroxybutanoate + CO2 (R08648, EC 2.2.1.6). Catalysed by acetolactate synthase I/II/III large subunit: ilvB; acetolactate synthase I/III small subunit: ilvN.
Step 7: (S)-2-Aceto-2-hydroxybutanoate <=> (R)-3-Hydroxy-3-methyl-2-oxopentanoate (R05069, EC 1.1.1.86). Catalysed by ketol-acid reductoisomerase: ilvC.
Step 8: (R)-3-Hydroxy-3-methyl-2-oxopentanoate => (R)-2,3-Dihydroxy-3-methylpentanoate. (R)-2,3-Dihydroxy-3-methylpentanoate + NADP+ <=> (R)-3-Hydroxy-3-methyl-2-oxopentanoate + NADPH + H+ (R05068, EC 1.1.1.86). Catalysed by ketol-acid reductoisomerase: ilvC.
Step 9: (R)-2,3-Dihydroxy-3-methylpentanoate => (S)-3-Methyl-2-oxopentanoic acid. (R)-2,3-Dihydroxy-3-methylpentanoate <=> (S)-3-Methyl-2-oxopentanoic acid + H2O (R05070, EC 4.2.1.9). Catalysed by dihydroxy-acid dehydratase: ilvD.
Step 10: (S)-3-Methyl-2-oxopentanoic acid <=> L-Isoleucine. L-Isoleucine + 2-Oxoglutarate <=> (S)-3-Methyl-2-oxopentanoic acid + L-Glutamate (R02199, EC 2.6.1.42). Catalysed by branched-chain amino acid aminotransferase: HUW51_07670, HUW51_13505, HUW51_20270.

[Lysine biosynthesis, DAP aminotransferase pathway, aspartate => lysine (module M00527, complete in this genome)]
Step 1: L-Aspartate => 4-Phospho-L-aspartate. ATP + L-Aspartate <=> ADP + 4-Phospho-L-aspartate (R00480, EC 2.7.2.4). Catalysed by aspartate kinase: HUW51_08325, HUW51_20095, HUW51_23970; bifunctional aspartokinase / homoserine dehydrogenase 1: thrA (HUW51_07100).
Step 2: 4-Phospho-L-aspartate => L-Aspartate 4-semialdehyde. L-Aspartate 4-semialdehyde + Orthophosphate + NADP+ <=> 4-Phospho-L-aspartate + NADPH + H+ (R02291, EC 1.2.1.11). Catalysed by aspartate-semialdehyde dehydrogenase: HUW51_02735.
Step 3: L-Aspartate 4-semialdehyde => (2S,4S)-4-Hydroxy-2,3,4,5-tetrahydrodipicolinate. L-Aspartate 4-semialdehyde + Pyruvate <=> (2S,4S)-4-Hydroxy-2,3,4,5-tetrahydrodipicolinate + H2O (R10147, EC 4.3.3.7). Catalysed by 4-hydroxy-tetrahydrodipicolinate synthase: HUW51_09865.
Step 4: (2S,4S)-4-Hydroxy-2,3,4,5-tetrahydrodipicolinate => 2,3,4,5-Tetrahydrodipicolinate. 2,3,4,5-Tetrahydrodipicolinate + NAD+ + H2O <=> (2S,4S)-4-Hydroxy-2,3,4,5-tetrahydrodipicolinate + NADH + H+ (R04198, EC 1.17.1.8). Catalysed by 4-hydroxy-tetrahydrodipicolinate reductase: dapB (HUW51_21505). Alternatively: 2,3,4,5-Tetrahydrodipicolinate + NADP+ + H2O <=> (2S,4S)-4-Hydroxy-2,3,4,5-tetrahydrodipicolinate + NADPH + H+ (R04199, EC 1.17.1.8). Catalysed by 4-hydroxy-tetrahydrodipicolinate reductase: dapB.
Step 5: 2,3,4,5-Tetrahydrodipicolinate => LL-2,6-Diaminoheptanedioate. LL-2,6-Diaminoheptanedioate + 2-Oxoglutarate <=> 2,3,4,5-Tetrahydrodipicolinate + L-Glutamate + H2O (R07613, EC 2.6.1.83). Catalysed by LL-diaminopimelate aminotransferase: HUW51_10375.
Step 6: LL-2,6-Diaminoheptanedioate <=> meso-2,6-Diaminoheptanedioate (R02735, EC 5.1.1.7). Catalysed by diaminopimelate epimerase: HUW51_03140.
Step 7: meso-2,6-Diaminoheptanedioate => L-Lysine. meso-2,6-Diaminoheptanedioate <=> L-Lysine + CO2 (R00451, EC 4.1.1.20). Catalysed by diaminopimelate decarboxylase: lysA (HUW51_23975).

[Histidine biosynthesis, PRPP => histidine (module M00026, complete in this genome)]
Step 1: 5-Phospho-alpha-D-ribose 1-diphosphate => 1-(5-Phospho-D-ribosyl)-ATP. 1-(5-Phospho-D-ribosyl)-ATP + Diphosphate <=> ATP + 5-Phospho-alpha-D-ribose 1-diphosphate (R01071, EC 2.4.2.17). Catalysed by ATP phosphoribosyltransferase: HUW51_20995.
Step 2: 1-(5-Phospho-D-ribosyl)-ATP => Phosphoribosyl-AMP. 1-(5-Phospho-D-ribosyl)-ATP + H2O <=> Phosphoribosyl-AMP + Diphosphate (R04035, EC 3.6.1.31). Catalysed by phosphoribosyl-AMP cyclohydrolase / phosphoribosyl-ATP pyrophosphohydrolase: HUW51_21030.
Step 3: Phosphoribosyl-AMP => 5-(5-Phospho-D-ribosylaminoformimino)-1-(5-phosphoribosyl)-imidazole-4-carboxamide. Phosphoribosyl-AMP + H2O <=> 5-(5-Phospho-D-ribosylaminoformimino)-1-(5-phosphoribosyl)-imidazole-4-carboxamide (R04037, EC 3.5.4.19). Catalysed by phosphoribosyl-AMP cyclohydrolase / phosphoribosyl-ATP pyrophosphohydrolase: HUW51_21030.
Step 4: 5-(5-Phospho-D-ribosylaminoformimino)-1-(5-phosphoribosyl)-imidazole-4-carboxamide <=> N-(5'-Phospho-D-1'-ribulosylformimino)-5-amino-1-(5''-phospho-D-ribosyl)-4-imidazolecarboxamide (R04640, EC 5.3.1.16). Catalysed by phosphoribosylformimino-5-aminoimidazole carboxamide ribotide isomerase: hisA (HUW51_21020).
Step 5: N-(5'-Phospho-D-1'-ribulosylformimino)-5-amino-1-(5''-phospho-D-ribosyl)-4-imidazolecarboxamide => D-erythro-1-(Imidazol-4-yl)glycerol 3-phosphate. N-(5'-Phospho-D-1'-ribulosylformimino)-5-amino-1-(5''-phospho-D-ribosyl)-4-imidazolecarboxamide + L-Glutamine <=> D-erythro-1-(Imidazol-4-yl)glycerol 3-phosphate + 1-(5'-Phosphoribosyl)-5-amino-4-imidazolecarboxamide + L-Glutamate (R04558, EC 4.3.2.10). Catalysed by imidazole glycerol-phosphate synthase subunit HisF: hisF (HUW51_21025); imidazole glycerol-phosphate synthase subunit HisH: hisH (HUW51_21015).
Step 6: D-erythro-1-(Imidazol-4-yl)glycerol 3-phosphate => 3-(Imidazol-4-yl)-2-oxopropyl phosphate. D-erythro-1-(Imidazol-4-yl)glycerol 3-phosphate <=> 3-(Imidazol-4-yl)-2-oxopropyl phosphate + H2O (R03457, EC 4.2.1.19). Catalysed by imidazoleglycerol-phosphate dehydratase / histidinol-phosphatase: hisB (HUW51_21010).
Step 7: 3-(Imidazol-4-yl)-2-oxopropyl phosphate => L-Histidinol phosphate. L-Histidinol phosphate + 2-Oxoglutarate <=> 3-(Imidazol-4-yl)-2-oxopropyl phosphate + L-Glutamate (R03243, EC 2.6.1.9). Catalysed by histidinol-phosphate aminotransferase: HUW51_09215, hisC (HUW51_21005).
Step 8: L-Histidinol phosphate => L-Histidinol. L-Histidinol phosphate + H2O <=> L-Histidinol + Orthophosphate (R03013, EC 3.1.3.15). Catalysed by imidazoleglycerol-phosphate dehydratase / histidinol-phosphatase: hisB.
Step 9: L-Histidinol => L-Histidinal. L-Histidinol + NAD+ <=> L-Histidinal + NADH + H+ (R03012, EC 1.1.1.23). Catalysed by histidinol dehydrogenase: hisD (HUW51_21000).
Step 10: L-Histidinal => L-Histidine. L-Histidinal + H2O + NAD+ <=> L-Histidine + NADH + H+ (R01163, EC 1.1.1.23). Catalysed by histidinol dehydrogenase: hisD.

[Tryptophan biosynthesis, chorismate => tryptophan (module M00023, complete in this genome)]
Step 1: Chorismate => Anthranilate. Chorismate + Ammonia <=> Anthranilate + Pyruvate + H2O (R00985, EC 4.1.3.27). Catalysed by anthranilate synthase component I: HUW51_05185; anthranilate synthase component II: HUW51_05175. Alternatively: Chorismate + L-Glutamine <=> Anthranilate + Pyruvate + L-Glutamate (R00986, EC 4.1.3.27). Catalysed by anthranilate synthase component I: HUW51_05185; anthranilate synthase component II: HUW51_05175.
Step 2: Anthranilate => N-(5-Phospho-D-ribosyl)anthranilate. N-(5-Phospho-D-ribosyl)anthranilate + Diphosphate <=> Anthranilate + 5-Phospho-alpha-D-ribose 1-diphosphate (R01073, EC 2.4.2.18). Catalysed by anthranilate phosphoribosyltransferase: trpD (HUW51_05170).
Step 3: N-(5-Phospho-D-ribosyl)anthranilate <=> 1-(2-Carboxyphenylamino)-1-deoxy-D-ribulose 5-phosphate (R03509, EC 5.3.1.24). Catalysed by phosphoribosylanthranilate isomerase: HUW51_05160, HUW51_20960.
Step 4: 1-(2-Carboxyphenylamino)-1-deoxy-D-ribulose 5-phosphate => Indoleglycerol phosphate. 1-(2-Carboxyphenylamino)-1-deoxy-D-ribulose 5-phosphate <=> Indoleglycerol phosphate + CO2 + H2O (R03508, EC 4.1.1.48). Catalysed by indole-3-glycerol phosphate synthase: trpC (HUW51_05165).
Step 5: Indoleglycerol phosphate => L-Tryptophan. L-Serine + Indoleglycerol phosphate <=> L-Tryptophan + D-Glyceraldehyde 3-phosphate + H2O (R02722, EC 4.2.1.20). Catalysed by tryptophan synthase alpha chain: HUW51_05150; tryptophan synthase beta chain: trpB (HUW51_05155).

[Glycolysis, core module involving three-carbon compounds (module M00002, complete in this genome)]
Step 1: Glycerone phosphate <=> D-Glyceraldehyde 3-phosphate. D-Glyceraldehyde 3-phosphate <=> Glycerone phosphate (R01015, EC 5.3.1.1). Catalysed by triosephosphate isomerase (TIM): HUW51_04505.
Step 2: D-Glyceraldehyde 3-phosphate <=> 3-Phospho-D-glyceroyl phosphate. D-Glyceraldehyde 3-phosphate + Orthophosphate + NAD+ <=> 3-Phospho-D-glyceroyl phosphate + NADH + H+ (R01061, EC 1.2.1.12). Catalysed by glyceraldehyde 3-phosphate dehydrogenase (phosphorylating): gap (HUW51_01285).
Step 3: 3-Phospho-D-glyceroyl phosphate <=> 3-Phospho-D-glycerate. ATP + 3-Phospho-D-glycerate <=> ADP + 3-Phospho-D-glyceroyl phosphate (R01512, EC 2.7.2.3). Catalysed by phosphoglycerate kinase: HUW51_23300.
Step 4: 3-Phospho-D-glycerate <=> 2-Phospho-D-glycerate. 2-Phospho-D-glycerate <=> 3-Phospho-D-glycerate (R01518, EC 5.4.2.11, 5.4.2.12). Catalysed by 2,3-bisphosphoglycerate-dependent phosphoglycerate mutase: HUW51_02180; 2,3-bisphosphoglycerate-independent phosphoglycerate mutase: HUW51_08550.
Step 5: 2-Phospho-D-glycerate <=> Phosphoenolpyruvate. 2-Phospho-D-glycerate <=> Phosphoenolpyruvate + H2O (R00658, EC 4.2.1.11). Catalysed by enolase 1/2/3: eno (HUW51_00115), eno (HUW51_03180).
Step 6: Phosphoenolpyruvate => Pyruvate. ATP + Pyruvate <=> ADP + Phosphoenolpyruvate (R00200, EC 2.7.1.40). Catalysed by pyruvate kinase: pyk (HUW51_23685).

[Threonine biosynthesis, aspartate => homoserine => threonine (module M00018, complete in this genome)]
Step 1: L-Aspartate => 4-Phospho-L-aspartate. Reaction R00480 (HUW51_08325, HUW51_20095, HUW51_23970, thrA), as in step 1 of module M00527.
Step 2: 4-Phospho-L-aspartate => L-Aspartate 4-semialdehyde. Reaction R02291 (HUW51_02735), as in step 2 of module M00527.
Step 3: L-Aspartate 4-semialdehyde => L-Homoserine. L-Homoserine + NAD+ <=> L-Aspartate 4-semialdehyde + NADH + H+ (R01773, EC 1.1.1.3). Catalysed by homoserine dehydrogenase: HUW51_09500; bifunctional aspartokinase / homoserine dehydrogenase 1: thrA. Alternatively: L-Homoserine + NADP+ <=> L-Aspartate 4-semialdehyde + NADPH + H+ (R01775, EC 1.1.1.3). Catalysed by homoserine dehydrogenase: HUW51_09500; bifunctional aspartokinase / homoserine dehydrogenase 1: thrA.
Step 4: L-Homoserine => O-Phospho-L-homoserine. ATP + L-Homoserine <=> ADP + O-Phospho-L-homoserine (R01771, EC 2.7.1.39). Catalysed by homoserine kinase: HUW51_07105.
Step 5: O-Phospho-L-homoserine => L-Threonine. O-Phospho-L-homoserine + H2O <=> L-Threonine + Orthophosphate (R01466, EC 4.2.3.1). Catalysed by threonine synthase: thrC (HUW51_07110).

[Ornithine biosynthesis, glutamate => ornithine (module M00028, complete in this genome)]
Step 1: L-Glutamate => N-Acetyl-L-glutamate. Acetyl-CoA + L-Glutamate <=> CoA + N-Acetyl-L-glutamate (R00259, EC 2.3.1.1). Catalysed by amino-acid N-acetyltransferase: HUW51_00440, HUW51_09300.
Step 2: N-Acetyl-L-glutamate => N-Acetyl-L-glutamate 5-phosphate. ATP + N-Acetyl-L-glutamate <=> ADP + N-Acetyl-L-glutamate 5-phosphate (R02649, EC 2.7.2.8). Catalysed by acetylglutamate kinase: argB (HUW51_20350).
Step 3: N-Acetyl-L-glutamate 5-phosphate => N-Acetyl-L-glutamate 5-semialdehyde. N-Acetyl-L-glutamate 5-semialdehyde + Orthophosphate + NADP+ <=> N-Acetyl-L-glutamate 5-phosphate + NADPH + H+ (R03443, EC 1.2.1.38). Catalysed by N-acetyl-gamma-glutamyl-phosphate reductase: HUW51_20365.
Step 4: N-Acetyl-L-glutamate 5-semialdehyde => N-Acetylornithine. N-Acetylornithine + 2-Oxoglutarate <=> N-Acetyl-L-glutamate 5-semialdehyde + L-Glutamate (R02283, EC 2.6.1.11). Catalysed by acetylornithine/N-succinyldiaminopimelate aminotransferase: HUW51_20360.
Step 5: N-Acetylornithine => L-Ornithine. N-Acetylornithine + H2O <=> Acetate + L-Ornithine (R00669, EC 3.5.1.16). Catalysed by acetylornithine deacetylase: HUW51_20340.

[Pentose phosphate pathway, non-oxidative phase, fructose-6P => ribose-5P (module M00007, complete in this genome)]
Step 1: D-Fructose 6-phosphate + D-Glyceraldehyde 3-phosphate <=> D-Erythrose 4-phosphate + D-Xylulose 5-phosphate (R01067, EC 2.2.1.1). Catalysed by transketolase: HUW51_13020, HUW51_13030, tkt (HUW51_22435).
Step 2: D-Erythrose 4-phosphate + D-Fructose 6-phosphate <=> Sedoheptulose 7-phosphate + D-Glyceraldehyde 3-phosphate. Sedoheptulose 7-phosphate + D-Glyceraldehyde 3-phosphate <=> D-Erythrose 4-phosphate + D-Fructose 6-phosphate (R08575, EC 2.2.1.2). Catalysed by transaldolase: fsa (HUW51_16170), tal (HUW51_22425).
Step 3: Sedoheptulose 7-phosphate + D-Glyceraldehyde 3-phosphate <=> D-Ribose 5-phosphate + D-Xylulose 5-phosphate (R01641, EC 2.2.1.1). Catalysed by transketolase: HUW51_13020, HUW51_13030, tkt.
Step 4: D-Xylulose 5-phosphate <=> D-Ribulose 5-phosphate. D-Ribulose 5-phosphate <=> D-Xylulose 5-phosphate (R01529, EC 5.1.3.1). Catalysed by ribulose-phosphate 3-epimerase: HUW51_20980.
Step 5: D-Ribulose 5-phosphate <=> D-Ribose 5-phosphate. D-Ribose 5-phosphate <=> D-Ribulose 5-phosphate (R01056, EC 5.3.1.6). Catalysed by ribose 5-phosphate isomerase B: rpiB (HUW51_07635), HUW51_22430.

[Citrate cycle, first carbon oxidation, oxaloacetate => 2-oxoglutarate (module M00010, complete in this genome)]
Step 1: Oxaloacetate + Acetyl-CoA => Citrate. Citrate + CoA <=> Acetyl-CoA + H2O + Oxaloacetate (R00351, EC 2.3.3.1). Catalysed by citrate synthase: HUW51_23235.
Step 2: Citrate => Isocitrate. Citrate <=> cis-Aconitate + H2O (R01325, EC 4.2.1.3). Catalysed by aconitate hydratase: HUW51_01295. Then: Isocitrate <=> cis-Aconitate + H2O (R01900, EC 4.2.1.3). Catalysed by aconitate hydratase: HUW51_01295. Alternatively: Citrate <=> Isocitrate (R01324, EC 4.2.1.3). Catalysed by aconitate hydratase: HUW51_01295.
Step 3: Isocitrate => 2-Oxoglutarate. Isocitrate + NADP+ <=> Oxalosuccinate + NADPH + H+ (R01899, EC 1.1.1.42). Catalysed by isocitrate dehydrogenase: HUW51_22165. Then: Oxalosuccinate <=> 2-Oxoglutarate + CO2 (R00268, EC 1.1.1.42). Catalysed by isocitrate dehydrogenase: HUW51_22165. Alternatively: Isocitrate + NADP+ <=> 2-Oxoglutarate + CO2 + NADPH + H+ (R00267, EC 1.1.1.42). Catalysed by isocitrate dehydrogenase: HUW51_22165. Alternatively: Isocitrate + NAD+ <=> 2-Oxoglutarate + CO2 + NADH + H+ (R00709, EC 1.1.1.41). Catalysed by isocitrate dehydrogenase (NAD+): HUW51_17230.

[Proline biosynthesis, glutamate => proline (module M00015, complete in this genome)]
Step 1: L-Glutamate => L-Glutamyl 5-phosphate. ATP + L-Glutamate <=> ADP + L-Glutamyl 5-phosphate (R00239, EC 2.7.2.11). Catalysed by glutamate 5-kinase: proB (HUW51_24335).
Step 2: L-Glutamyl 5-phosphate => L-Glutamate 5-semialdehyde. L-Glutamate 5-semialdehyde + Orthophosphate + NADP+ <=> L-Glutamyl 5-phosphate + NADPH + H+ (R03313, EC 1.2.1.41). Catalysed by glutamate-5-semialdehyde dehydrogenase: HUW51_24340.
Step 3: L-Glutamate 5-semialdehyde => (S)-1-Pyrroline-5-carboxylate. L-Glutamate 5-semialdehyde <=> (S)-1-Pyrroline-5-carboxylate + H2O (R03314). Non-enzymatic.
Step 4: (S)-1-Pyrroline-5-carboxylate => L-Proline. L-Proline + NADP+ <=> (S)-1-Pyrroline-5-carboxylate + NADPH + H+ (R01251, EC 1.5.1.2). Catalysed by pyrroline-5-carboxylate reductase: proC (HUW51_20345).

[Cysteine biosynthesis, homocysteine + serine => cysteine (module M00338, complete in this genome)]
Step 1: L-Serine + L-Homocysteine => L-Cystathionine. L-Serine + L-Homocysteine <=> L-Cystathionine + H2O (R01290, EC 4.2.1.22). Catalysed by cystathionine beta-synthase: HUW51_23780.
Step 2: L-Cystathionine => L-Cysteine. L-Cystathionine + H2O <=> L-Cysteine + Ammonia + 2-Oxobutanoate (R01001, EC 4.4.1.1). Catalysed by cystathionine gamma-lyase: HUW51_10310.

[Lysine biosynthesis, succinyl-DAP pathway, aspartate => lysine (module M00016, partly present)]
Step 1: L-Aspartate => 4-Phospho-L-aspartate. Reaction R00480 (HUW51_08325, HUW51_20095, HUW51_23970, thrA), as in step 1 of module M00527.
Step 2: 4-Phospho-L-aspartate => L-Aspartate 4-semialdehyde. Reaction R02291 (HUW51_02735), as in step 2 of module M00527.
Step 3: L-Aspartate 4-semialdehyde => (2S,4S)-4-Hydroxy-2,3,4,5-tetrahydrodipicolinate. Reaction R10147 (HUW51_09865), as in step 3 of module M00527.
Step 4: (2S,4S)-4-Hydroxy-2,3,4,5-tetrahydrodipicolinate => 2,3,4,5-Tetrahydrodipicolinate. Reaction R04198 (dapB), as in step 4 of module M00527. Alternatively: Reaction R04199 (dapB), as in step 4 of module M00527.
Step 5: 2,3,4,5-Tetrahydrodipicolinate => N-Succinyl-2-L-amino-6-oxoheptanedioate. Succinyl-CoA + 2,3,4,5-Tetrahydrodipicolinate + H2O <=> CoA + N-Succinyl-2-L-amino-6-oxoheptanedioate (R04365, EC 2.3.1.117). Catalysed by 2,3,4,5-tetrahydropyridine-2,6-dicarboxylate N-succinyltransferase: HUW51_19760.
Step 6: N-Succinyl-2-L-amino-6-oxoheptanedioate => N-Succinyl-LL-2,6-diaminoheptanedioate. N-Succinyl-LL-2,6-diaminoheptanedioate + 2-Oxoglutarate <=> N-Succinyl-2-L-amino-6-oxoheptanedioate + L-Glutamate (R04475, EC 2.6.1.17). Catalysed by acetylornithine/N-succinyldiaminopimelate aminotransferase: HUW51_20360.
Step 7: N-Succinyl-LL-2,6-diaminoheptanedioate => LL-2,6-Diaminoheptanedioate. Reaction R02734. No gene is listed for this step.
Step 8: LL-2,6-Diaminoheptanedioate => meso-2,6-Diaminoheptanedioate. Reaction R02735 (HUW51_03140), as in step 6 of module M00527.
Step 9: meso-2,6-Diaminoheptanedioate => L-Lysine. Reaction R00451 (lysA), as in step 7 of module M00527.

[Methionine biosynthesis, aspartate => homoserine => methionine (module M00017, partly present)]
Step 1: L-Aspartate => 4-Phospho-L-aspartate. Reaction R00480 (HUW51_08325, HUW51_20095, HUW51_23970, thrA), as in step 1 of module M00527.
Step 2: 4-Phospho-L-aspartate => L-Aspartate 4-semialdehyde. Reaction R02291 (HUW51_02735), as in step 2 of module M00527.
Step 3: L-Aspartate 4-semialdehyde => L-Homoserine. Reaction R01773 (HUW51_09500, thrA), as in step 3 of module M00018. Alternatively: Reaction R01775 (HUW51_09500, thrA), as in step 3 of module M00018.
Step 4: L-Homoserine => O-Succinyl-L-homoserine. Succinyl-CoA + L-Homoserine <=> CoA + O-Succinyl-L-homoserine (R01777, EC 2.3.1.46). Catalysed by homoserine O-acetyltransferase/O-succinyltransferase: metX (HUW51_09505).
Step 5: O-Succinyl-L-homoserine => L-Cystathionine. Reaction R03260. No gene is listed for this step.
Step 6: From the product of step 3: L-Homoserine => O-Phospho-L-homoserine. Reaction R01771 (HUW51_07105), as in step 4 of module M00018.
Step 7: O-Phospho-L-homoserine => L-Cystathionine. Reaction R13363. No gene is listed for this step.
Step 8: L-Cystathionine => L-Homocysteine. Reaction R01286. No gene is listed for this step.
Step 9: L-Homocysteine => L-Methionine. 5-Methyltetrahydrofolate + L-Homocysteine <=> Tetrahydrofolate + L-Methionine (R00946, EC 2.1.1.13). Catalysed by 5-methyltetrahydrofolate--homocysteine methyltransferase: metH (HUW51_09680). Alternatively: 5-Methyltetrahydropteroyltri-L-glutamate + L-Homocysteine <=> Tetrahydropteroyltri-L-glutamate + L-Methionine (R04405, EC 2.1.1.14). Catalysed by 5-methyltetrahydropteroyltriglutamate--homocysteine methyltransferase: metE (HUW51_02525).

[Arginine biosynthesis, glutamate => acetylcitrulline => arginine (module M00845, partly present)]
Step 1: L-Glutamate => N-Acetyl-L-glutamate. Reaction R00259 (HUW51_00440, HUW51_09300), as in step 1 of module M00028.
Step 2: N-Acetyl-L-glutamate => N-Acetyl-L-glutamate 5-phosphate. Reaction R02649 (argB), as in step 2 of module M00028.
Step 3: N-Acetyl-L-glutamate 5-phosphate => N-Acetyl-L-glutamate 5-semialdehyde. Reaction R03443 (HUW51_20365), as in step 3 of module M00028.
Step 4: N-Acetyl-L-glutamate 5-semialdehyde => N-Acetylornithine. Reaction R02283 (HUW51_20360), as in step 4 of module M00028.
Step 5: N-Acetylornithine + Carbamoyl phosphate => N-Acetyl-L-citrulline. Reaction R07245. No gene is listed for this step.
Step 6: N-Acetyl-L-citrulline => L-Citrulline. N-Acetyl-L-citrulline + H2O <=> Acetate + L-Citrulline (R09107, EC 3.5.1.16). Catalysed by acetylornithine deacetylase: HUW51_20340.
Step 7: L-Citrulline + L-Aspartate => N-(L-Arginino)succinate. ATP + L-Citrulline + L-Aspartate <=> AMP + Diphosphate + N-(L-Arginino)succinate (R01954, EC 6.3.4.5). Catalysed by argininosuccinate synthase: HUW51_20370.
Step 8: N-(L-Arginino)succinate => L-Arginine + Fumarate. N-(L-Arginino)succinate <=> Fumarate + L-Arginine (R01086, EC 4.3.2.1). Catalysed by argininosuccinate lyase: argH (HUW51_20335).

[Phenylalanine biosynthesis, chorismate => phenylpyruvate => phenylalanine (module M00024, partly present)]
Step 1: Chorismate <=> Prephenate (R01715, EC 5.4.99.5). Catalysed by chorismate mutase: HUW51_10370.
Step 2: Prephenate => Phenylpyruvate. Prephenate <=> Phenylpyruvate + H2O + CO2 (R01373, EC 4.2.1.51). Catalysed by prephenate dehydratase: HUW51_10380.
Step 3: Phenylpyruvate => L-Phenylalanine. L-Phenylalanine + 2-Oxoglutarate <=> Phenylpyruvate + L-Glutamate (R00694, EC 2.6.1.1, 2.6.1.9). Catalysed by aspartate aminotransferase: HUW51_03935, HUW51_18205; histidinol-phosphate aminotransferase: HUW51_09215, hisC.

[Tyrosine biosynthesis, chorismate => HPP => tyrosine (module M00025, partly present)]
Step 1: Chorismate => Prephenate. Reaction R01715 (HUW51_10370), as in step 1 of module M00024.
Step 2: Prephenate => 3-(4-Hydroxyphenyl)pyruvate. Prephenate + NAD+ <=> 3-(4-Hydroxyphenyl)pyruvate + CO2 + NADH + H+ (R01728, EC 1.3.1.12). Catalysed by prephenate dehydrogenase: HUW51_20380.
Step 3: 3-(4-Hydroxyphenyl)pyruvate => L-Tyrosine. L-Tyrosine + 2-Oxoglutarate <=> 3-(4-Hydroxyphenyl)pyruvate + L-Glutamate (R00734, EC 2.6.1.1, 2.6.1.9). Catalysed by aspartate aminotransferase: HUW51_03935, HUW51_18205; histidinol-phosphate aminotransferase: HUW51_09215, hisC.

[Formaldehyde assimilation, ribulose monophosphate pathway (module M00345, partly present)]
Step 1: D-Ribulose 5-phosphate + Formaldehyde <=> D-arabino-Hex-3-ulose 6-phosphate (R05338, EC 4.1.2.43). Catalysed by 3-hexulose-6-phosphate synthase: HUW51_20280.
Step 2: D-arabino-Hex-3-ulose 6-phosphate <=> D-Fructose 6-phosphate. Reaction R05339. No gene is listed for this step.
Step 3: D-Fructose 6-phosphate <=> D-Fructose 1,6-bisphosphate. ATP + D-Fructose 6-phosphate <=> ADP + D-Fructose 1,6-bisphosphate (R00756, EC 2.7.1.11). Catalysed by 6-phosphofructokinase 1: pfkA (HUW51_12985); 6-phosphofructokinase 2: HUW51_22840.
Step 4: D-Fructose 1,6-bisphosphate <=> D-Glyceraldehyde 3-phosphate. D-Fructose 1,6-bisphosphate <=> Glycerone phosphate + D-Glyceraldehyde 3-phosphate (R01068, EC 4.1.2.13). Catalysed by fructose-bisphosphate aldolase, class II: fbaA (HUW51_03470).

[Isoleucine biosynthesis, pyruvate => 2-oxobutanoate (module M00535, partly present)]
Step 1: Pyruvate => (R)-2-Methylmalate. Reaction R07399. No gene is listed for this step.
Step 2: (R)-2-Methylmalate => 2-Methylmaleate. (R)-2-Methylmalate <=> 2-Methylmaleate + H2O (R03896, EC 4.2.1.35). Catalysed by 3-isopropylmalate/(R)-2-methylmalate dehydratase large subunit: leuC (HUW51_07120); 3-isopropylmalate/(R)-2-methylmalate dehydratase small subunit: leuD (HUW51_07125).
Step 3: 2-Methylmaleate => D-erythro-3-Methylmalate. 2-Methylmaleate + H2O <=> D-erythro-3-Methylmalate (R03898, EC 4.2.1.35). Catalysed by 3-isopropylmalate/(R)-2-methylmalate dehydratase large subunit: leuC; 3-isopropylmalate/(R)-2-methylmalate dehydratase small subunit: leuD.
Step 4: D-erythro-3-Methylmalate => 2-Oxobutanoate. 2-Oxobutanoate + CO2 + NADH + H+ <=> D-erythro-3-Methylmalate + NAD+ (R00994, EC 1.1.1.85). Catalysed by 3-isopropylmalate dehydrogenase: leuB (HUW51_07165).

[Serine biosynthesis, glycerate-3P => serine (module M00020, partly present)]
Step 1: 3-Phospho-D-glycerate <=> 3-Phosphonooxypyruvate. 3-Phospho-D-glycerate + NAD+ <=> 3-Phosphonooxypyruvate + NADH + H+ (R01513, EC 1.1.1.95). Catalysed by D-3-phosphoglycerate dehydrogenase / 2-oxoglutarate reductase: HUW51_05865, serA (HUW51_14315), HUW51_20730.
Step 2: 3-Phosphonooxypyruvate <=> O-Phospho-L-serine. O-Phospho-L-serine + 2-Oxoglutarate <=> 3-Phosphonooxypyruvate + L-Glutamate (R04173, EC 2.6.1.52). Catalysed by phosphoserine aminotransferase: HUW51_14310, HUW51_20160.
Step 3: O-Phospho-L-serine => L-Serine. Reaction R00582. No gene is listed for this step.

[Further reactions]
2-Dehydro-3-deoxy-D-arabino-heptonate 7-phosphate => 3-Dehydroquinate. 2-Dehydro-3-deoxy-D-arabino-heptonate 7-phosphate <=> 3-Dehydroquinate + Orthophosphate (R03083, EC 4.2.3.4). Catalysed by 3-dehydroquinate synthase: HUW51_09645, aroB (HUW51_15580).
3-Dehydroquinate => 3-Dehydroshikimate. 3-Dehydroquinate <=> 3-Dehydroshikimate + H2O (R03084, EC 4.2.1.10). Catalysed by 3-dehydroquinate dehydratase II: aroQ (HUW51_20165).
Shikimate => Shikimate 3-phosphate. ATP + Shikimate <=> ADP + Shikimate 3-phosphate (R02412, EC 2.7.1.71). Catalysed by shikimate kinase: HUW51_04845.
Shikimate 3-phosphate => 5-O-(1-Carboxyvinyl)-3-phosphoshikimate. Phosphoenolpyruvate + Shikimate 3-phosphate <=> Orthophosphate + 5-O-(1-Carboxyvinyl)-3-phosphoshikimate (R03460, EC 2.5.1.19). Catalysed by 3-phosphoshikimate 1-carboxyvinyltransferase: aroA (HUW51_15585).
L-Threonine => 2-Oxobutanoate. L-Threonine <=> 2-Oxobutanoate + Ammonia (R00996, EC 4.3.1.19). Catalysed by threonine dehydratase: ilvA (HUW51_07070).
L-Methionine => S-Adenosyl-L-methionine. Orthophosphate + Diphosphate + S-Adenosyl-L-methionine <=> ATP + L-Methionine + H2O (R00177, EC 2.5.1.6). Catalysed by S-adenosylmethionine synthetase: HUW51_10595.
L-Arginine => L-Ornithine + Urea. L-Arginine + H2O <=> L-Ornithine + Urea (R00551, EC 3.5.3.1). Catalysed by arginase: HUW51_02025, HUW51_18520.
L-Arogenate => L-Phenylalanine. L-Arogenate <=> L-Phenylalanine + H2O + CO2 (R00691, EC 4.2.1.51). Catalysed by prephenate dehydratase: HUW51_10380.
D-Ribose 5-phosphate => 5-Phospho-alpha-D-ribose 1-diphosphate. ATP + D-Ribose 5-phosphate <=> AMP + 5-Phospho-alpha-D-ribose 1-diphosphate (R01049, EC 2.7.6.1). Catalysed by ribose-phosphate pyrophosphokinase: HUW51_14860.
3-Methyl-2-oxobutanoic acid => alpha-Isopropylmalate. alpha-Isopropylmalate + CoA <=> Acetyl-CoA + 3-Methyl-2-oxobutanoic acid + H2O (R01213, EC 2.3.3.13). Catalysed by 2-isopropylmalate synthase: HUW51_07115.
alpha-Isopropylmalate => (2R,3S)-3-Isopropylmalate. (2R,3S)-3-Isopropylmalate <=> alpha-Isopropylmalate (R10170, EC 4.2.1.33). Catalysed by 3-isopropylmalate/(R)-2-methylmalate dehydratase large subunit: leuC; 3-isopropylmalate/(R)-2-methylmalate dehydratase small subunit: leuD.
(2R,3S)-3-Isopropylmalate => 4-Methyl-2-oxopentanoate. (2R,3S)-3-Isopropylmalate + NAD+ <=> 4-Methyl-2-oxopentanoate + CO2 + NADH + H+ (R10052, EC 1.1.1.85). Catalysed by 3-isopropylmalate dehydrogenase: leuB.
L-Aspartate <=> Oxaloacetate. L-Aspartate + 2-Oxoglutarate <=> Oxaloacetate + L-Glutamate (R00355, EC 2.6.1.1). Catalysed by aspartate aminotransferase: HUW51_03935, HUW51_18205.
L-Aspartate => L-Asparagine. ATP + L-Aspartate + Ammonia <=> AMP + Diphosphate + L-Asparagine (R00483, EC 6.3.1.1). Catalysed by aspartate--ammonia ligase: HUW51_03945.
L-Aspartate => L-Asparagine. ATP + L-Aspartate + L-Glutamine + H2O <=> AMP + Diphosphate + L-Asparagine + L-Glutamate (R00578, EC 6.3.5.4). Catalysed by asparagine synthase (glutamine-hydrolysing): asnB (HUW51_12860), asnB (HUW51_14125).
L-Glutamate => L-Glutamine. ATP + L-Glutamate + Ammonia <=> ADP + Orthophosphate + L-Glutamine (R00253, EC 6.3.1.2). Catalysed by glutamine synthetase: HUW51_21825.
L-Glutamine => L-Glutamate. 2 L-Glutamate + NADP+ <=> L-Glutamine + 2-Oxoglutarate + NADPH + H+ (R00114, EC 1.4.1.13). Catalysed by glutamate synthase (NADPH) large chain: gltB (HUW51_02265); glutamate synthase (NADPH) small chain: HUW51_02260.
L-Threonine <=> Glycine. L-Threonine <=> Glycine + Acetaldehyde (R00751, EC 4.1.2.48). Catalysed by threonine aldolase: HUW51_18105.
Glycine <=> L-Serine. 5,10-Methylenetetrahydrofolate + Glycine + H2O <=> Tetrahydrofolate + L-Serine (R00945, EC 2.1.2.1). Catalysed by glycine hydroxymethyltransferase: HUW51_07625.
L-Serine => Pyruvate. L-Serine <=> Pyruvate + Ammonia (R00220, EC 4.3.1.17, 4.3.1.19). Catalysed by L-serine dehydratase: sdaAA (HUW51_01540), sdaAB (HUW51_21330); threonine dehydratase: ilvA.
2-Oxoglutarate <=> L-Glutamate. L-Alanine + 2-Oxoglutarate <=> Pyruvate + L-Glutamate (R00258, EC 2.6.1.2). Catalysed by alanine-synthesizing transaminase: HUW51_07855.
(S)-1-Pyrroline-5-carboxylate => L-Proline. L-Proline + NAD+ <=> (S)-1-Pyrroline-5-carboxylate + NADH + H+ (R01248, EC 1.5.1.2). Catalysed by pyrroline-5-carboxylate reductase: proC.
O-Acetyl-L-serine => S-Sulfo-L-cysteine. O-Acetyl-L-serine + Thiosulfate <=> S-Sulfo-L-cysteine + Acetate (R03132, EC 2.5.1.144). Catalysed by S-sulfo-L-cysteine synthase (O-acetyl-L-serine-dependent): HUW51_14385.
L-Histidinol => L-Histidine. L-Histidinol + 2 NAD+ + H2O <=> L-Histidine + 2 NADH + 2 H+ (R01158, EC 1.1.1.23). Catalysed by histidinol dehydrogenase: hisD.
L-Leucine <=> 4-Methyl-2-oxopentanoate. L-Leucine + 2-Oxoglutarate <=> 4-Methyl-2-oxopentanoate + L-Glutamate (R01090, EC 2.6.1.42). Catalysed by branched-chain amino acid aminotransferase: HUW51_07670, HUW51_13505, HUW51_20270.

[Modules complete in this genome]
Lysine biosynthesis, DAP aminotransferase pathway, aspartate => lysine (M00527)
Valine/isoleucine biosynthesis, pyruvate => valine / 2-oxobutanoate => isoleucine (M00019)
Tryptophan biosynthesis, chorismate => tryptophan (M00023)
Histidine biosynthesis, PRPP => histidine (M00026)
Ornithine biosynthesis, glutamate => ornithine (M00028)
Cysteine biosynthesis, homocysteine + serine => cysteine (M00338)
Citrate cycle, first carbon oxidation, oxaloacetate => 2-oxoglutarate (M00010)
Glycolysis, core module involving three-carbon compounds (M00002)
PRPP biosynthesis, ribose-5P => PRPP (M00005)
Pentose phosphate pathway, non-oxidative phase, fructose-6P => ribose-5P (M00007)
Proline biosynthesis, glutamate => proline (M00015)
Threonine biosynthesis, aspartate => homoserine => threonine (M00018)
Isoleucine biosynthesis, threonine => 2-oxobutanoate => isoleucine (M00570)
Leucine biosynthesis, 2-oxoisovalerate => 2-oxoisocaproate (M00432)
